EMBL GEMs Prevotella histicola JCM 15637 DNF00424: Transport, Outer Membrane Porin
Organism: Prevotella histicola JCM 15637 DNF00424
68 reactions and 4 genes.
The model file names no subsystems; reactions are grouped by the subsystem or pathway that their identifiers have in BiGG, VMH, KEGG or MetaCyc, so a group may be only a fragment of its pathway.

1. 23cAMP transport via diffusion (extracellular to periplasm) (23CAMPtex)
   2',3'-Cyclic AMP [extracellular space] <-> 2',3'-Cyclic AMP [periplasm]

2. 23cCMP transport via diffusion (extracellular to periplasm) (23CCMPtex)
   2',3'-Cyclic CMP [extracellular space] <-> 2',3'-Cyclic CMP [periplasm]

3. 23cGMP transport via diffusion (extracellular to periplasm) (23CGMPtex)
   2',3'-Cyclic GMP [extracellular space] <-> 2',3'-Cyclic GMP [periplasm]

4. 23cUMP transport via diffusion (extracellular to periplasm) (23CUMPtex)
   2',3'-Cyclic UMP [extracellular space] <-> 2',3'-Cyclic UMP [periplasm]

5. 3-hydroxypropionate transport via diffusion (extracellular to periplasm) (3HPPtex)
   3-Hydroxypropanoate [extracellular space] <-> 3-Hydroxypropanoate [periplasm]

6. LalaDgluMdap (tripeptide) transport via diffusion (extracellular to periplasm) (3PEPTtex)
   L-alanine-D-glutamate-meso-2,6-diaminoheptanedioate [extracellular space] <-> L-alanine-D-glutamate-meso-2,6-diaminoheptanedioate [periplasm]

7. 4-hydroxy-benzyl alcohol transport via diffusion (extracellular to periplasm) (4HBAtex)
   4-Hydroxy-benzyl alcohol [extracellular space] <-> 4-Hydroxy-benzyl alcohol [periplasm]
   Genes: ACZ48L_RS11725 or ACZ48L_RS07485

8. Acetate transport via diffusion (extracellular to periplasm) (ACtex)
   Acetate [extracellular space] <-> Acetate [periplasm]
   Genes: ACZ48L_RS11725 or ACZ48L_RS07485

9. Adenine transport via diffusion (extracellular to periplasm) (ADEtex)
   Adenine [extracellular space] <-> Adenine [periplasm]

10. D-alanyl-D-alanine (DalaDala) transport via diffusion (extracellular to periplasm) (ALAALAtex)
   D-Alanyl-D-alanine [extracellular space] <-> D-Alanyl-D-alanine [periplasm]

11. L-alanine transport via diffusion (extracellular to periplasm) (ALAtex)
   L-Alanine [extracellular space] <-> L-Alanine [periplasm]

12. GlcNAc-anhMurNAc transport via diffusion (extracellular to periplasm) (ANHGMtex)
   N-Acetyl-D-glucosamine(anhydrous)N-Acetylmuramic acid [extracellular space] <-> N-Acetyl-D-glucosamine(anhydrous)N-Acetylmuramic acid [periplasm]

13. L-asparagine transport via diffusion (extracellular to periplasm) (ASNtex)
   L-Asparagine [extracellular space] <-> L-Asparagine [periplasm]

14. Butyrate transport via diffusion (extracellular to periplasm) (BUTtex)
   Butyrate (n-C4:0) [extracellular space] <-> Butyrate (n-C4:0) [periplasm]
   Genes: ACZ48L_RS11725 or ACZ48L_RS07485

15. Calcium (Ca+2) transport via diffusion (extracellular to periplasm) (CA2tex), EC 3.6.3.8
   Calcium [extracellular space] <-> Calcium [periplasm]
   Genes: ACZ48L_RS11725 or ACZ48L_RS07485

16. Cadmium (Cd+2) transport via diffusion (extracellular to periplasm) (CD2tex)
   Cadmium [extracellular space] <-> Cadmium [periplasm]
   Genes: ACZ48L_RS11725 or ACZ48L_RS07485

17. Chloride (Cl-1) transport via diffusion (extracellular to periplasm) (CLtex)
   Chloride [extracellular space] <-> Chloride [periplasm]
   Genes: ACZ48L_RS11725 or ACZ48L_RS07485

18. CO2 transport via diffusion (extracellular to periplasm) (CO2tex)
   CO2 [extracellular space] <-> CO2 [periplasm]
   Genes: ACZ48L_RS11725 or ACZ48L_RS07485

19. Cobalt (Co+2) transport via diffusion (extracellular to periplasm) (COBALT2tex)
   Co2+ [extracellular space] <-> Co2+ [periplasm]
   Genes: ACZ48L_RS11725 or ACZ48L_RS07485

20. Copper (Cu+2) transport via diffusion (extracellular to periplasm) (CU2tex)
   Cu2+ [extracellular space] <-> Cu2+ [periplasm]
   Genes: ACZ48L_RS11725 or ACZ48L_RS07485

21. L-cysteine transport via diffusion (extracellular to periplasm) (CYStex)
   L-Cysteine [extracellular space] <-> L-Cysteine [periplasm]

22. DAMP transport via diffusion (extracellular to periplasm) (DAMPtex)
   DAMP [extracellular space] <-> DAMP [periplasm]

23. D-arabinose transport via diffusion (extracellular to periplasm) (DARBtex)
   D Arabinose [extracellular space] <-> D Arabinose [periplasm]
   Genes: ACZ48L_RS05730

24. DCMP transport via diffusion (extracellular to periplasm) (DCMPtex)
   DCMP [extracellular space] <-> DCMP [periplasm]

25. DGMP transport via diffusion (extracellular to periplasm) (DGMPtex)
   DGMP [extracellular space] <-> DGMP [periplasm]

26. DIMP transport via diffusion (extracellular to periplasm) (DIMPtex)
   DIMP [extracellular space] <-> DIMP [periplasm]

27. DUMP transport via diffusion (extracellular to periplasm) (DUMPtex)
   DUMP [extracellular space] <-> DUMP [periplasm]

28. Ethanol transport via diffusion (extracellular to periplasm) (ETOHtex)
   Ethanol [extracellular space] <-> Ethanol [periplasm]
   Genes: ACZ48L_RS11725 or ACZ48L_RS07485

29. Iron (II) transport via diffusion (extracellular to periplasm) (FE2tex)
   Fe2+ [extracellular space] <-> Fe2+ [periplasm]
   Genes: ACZ48L_RS11725 or ACZ48L_RS07485

30. Iron (III) transport via diffusion (extracellular to periplasm) (FE3tex)
   Fe3+ [extracellular space] <-> Fe3+ [periplasm]
   Genes: ACZ48L_RS11725 or ACZ48L_RS07485

31. Formate transport via diffusion (extracellular to periplasm) (FORtex)
   Formate [extracellular space] <-> Formate [periplasm]
   Genes: ACZ48L_RS11725 or ACZ48L_RS07485

32. L-fucose transport via diffusion (extracellular to periplasm) (FUCtex)
   L-Fucose [extracellular space] <-> L-Fucose [periplasm]

33. D-glucuronat transport via diffusion (extracellular to periplasm) (GLCURtex)
   D-Glucuronate [extracellular space] <-> D-Glucuronate [periplasm]
   Genes: ACZ48L_RS11725 or ACZ48L_RS07485

34. L-glutamine transport via diffusion (extracellular to periplasm) (GLNtex)
   L-Glutamine [extracellular space] <-> L-Glutamine [periplasm]

35. Glycerol transport via diffusion (extracellular to periplasm) (GLYCtex)
   Glycerol [extracellular space] <-> Glycerol [periplasm]
   Genes: ACZ48L_RS11725 or ACZ48L_RS07485

36. Glycine transport via diffusion (extracellular to periplasm) (GLYtex)
   Glycine [extracellular space] <-> Glycine [periplasm]

37. H2O transport via diffusion (extracellular to periplasm) (H2Otex)
   H2O [extracellular space] <-> H2O [periplasm]
   Genes: WP_025790773.1 or ACZ48L_RS11725 or ACZ48L_RS07485 (can also be spontaneous)

38. Hydrogen transport via diffusion (extracellular to periplasm) (H2tex)
   H2 [extracellular space] <-> H2 [periplasm]
   Genes: ACZ48L_RS11725 or ACZ48L_RS07485

39. Proton transport via diffusion (extracellular to periplasm) (Htex)
   H+ [extracellular space] <-> H+ [periplasm]
   Genes: ACZ48L_RS11725 or ACZ48L_RS07485

40. Hypoxanthine transport via diffusion (extracellular to periplasm) (HYXNtex)
   Hypoxanthine [extracellular space] <-> Hypoxanthine [periplasm]
   Genes: ACZ48L_RS11725 or ACZ48L_RS07485

41. Indole transport via diffusion (extracellular to periplasm) (INDOLEtex)
   Indole [extracellular space] <-> Indole [periplasm]

42. Potassium transport via diffusion (extracellular to periplasm) (Ktex)
   Potassium [extracellular space] <-> Potassium [periplasm]
   Genes: ACZ48L_RS11725 or ACZ48L_RS07485

43. L-leucine transport via diffusion (extracellular to periplasm) (LEUtex)
   L-Leucine [extracellular space] <-> L-Leucine [periplasm]
   Genes: ACZ48L_RS11725 or ACZ48L_RS07485

44. Malate transport via diffusion (extracellular to periplasm) (MALtex)
   L-Malate [extracellular space] <-> L-Malate [periplasm]

45. Methanol transport via diffusion (extracellular to periplasm) (MEOHtex)
   Methanol [extracellular space] <-> Methanol [periplasm]
   Genes: ACZ48L_RS11725 or ACZ48L_RS07485

46. Magnesium (Mg+2) transport via diffusion (extracellular to periplasm) (MG2tex)
   Magnesium [extracellular space] <-> Magnesium [periplasm]
   Genes: ACZ48L_RS11725 or ACZ48L_RS07485

47. Manganese (Mn+2) transport via diffusion (extracellular to periplasm) (MNtex)
   Mn2+ [extracellular space] <-> Mn2+ [periplasm]
   Genes: ACZ48L_RS11725 or ACZ48L_RS07485

48. Sodium transport via diffusion (extracellular to periplasm) (NAtex)
   Sodium [extracellular space] <-> Sodium [periplasm]
   Genes: ACZ48L_RS11725 or ACZ48L_RS07485

49. Ammonia transport via diffusion (extracellular to periplasm) (NH4tex)
   Ammonium [extracellular space] <-> Ammonium [periplasm]
   Genes: ACZ48L_RS11725 or ACZ48L_RS07485 (can also be spontaneous)

50. Nickel transport via diffusion (extracellular to periplasm) (NI2tex)
   Nickel [extracellular space] <-> Nickel [periplasm]
   Genes: ACZ48L_RS11725 or ACZ48L_RS07485

51. NMN transport via diffusion (extracellular to periplasm) (NMNtex)
   NMN [extracellular space] <-> NMN [periplasm]

52. Nitrite transport via diffusion (extracellular to periplasm) (NO2tex)
   Nitrite [extracellular space] <-> Nitrite [periplasm]
   Genes: ACZ48L_RS11725 or ACZ48L_RS07485

53. Nitrate transport via diffusion (extracellular to periplasm) (NO3tex)
   Nitrate [extracellular space] <-> Nitrate [periplasm]
   Genes: ACZ48L_RS11725 or ACZ48L_RS07485

54. Phosphate transport via diffusion (extracellular to periplasm) (PItex)
   Phosphate [extracellular space] <-> Phosphate [periplasm]
   Genes: ACZ48L_RS11725 or ACZ48L_RS07485

55. Pantothenate transport via diffusion (extracellular to periplasm) (PNTOtex)
   (R)-Pantothenate [extracellular space] <-> (R)-Pantothenate [periplasm]

56. Propionate transport via diffusion (PPAtex)
   Propionate (n-C3:0) [extracellular space] <-> Propionate (n-C3:0) [periplasm]
   Genes: ACZ48L_RS11725 or ACZ48L_RS07485

57. L-Prolinylglycine transport via diffusion (extracellular to periplasm) (PROGLYtex)
   L-Prolinylglycine [extracellular space] <-> L-Prolinylglycine [periplasm]

58. Pyridoxamine transport via diffusion (extracellular) (PYDAMtex)
   Pyridoxamine [extracellular space] <-> Pyridoxamine [periplasm]

59. Pyruvate transport via diffusion (extracellular to periplasm) (PYRtex)
   Pyruvate [extracellular space] <-> Pyruvate [periplasm]
   Genes: ACZ48L_RS11725 or ACZ48L_RS07485

60. Sulfate transport via diffusion (extracellular to periplasm) (SO4tex)
   Sulfate [extracellular space] <-> Sulfate [periplasm]
   Genes: ACZ48L_RS11725 or ACZ48L_RS07485

61. Succinate transport via diffusion (extracellular to periplasm) (SUCCtex)
   Succinate [extracellular space] <-> Succinate [periplasm]

62. D-tartrate transport via diffusion (extracellular to periplasm) (TARTRDtex)
   D-tartrate [extracellular space] <-> D-tartrate [periplasm]

63. Thymidine transport via diffusion (extracellular to periplasm) (THMDtex)
   Thymidine [extracellular space] <-> Thymidine [periplasm]

64. UDPgalactose transport via diffusion (extracellular to periplasm) (UDPGALtex)
   UDPgalactose [extracellular space] <-> UDPgalactose [periplasm]

65. UDPglucose transport via diffusion (extracellular to periplasm) (UDPGtex)
   UDPglucose [extracellular space] <-> UDPglucose [periplasm]

66. Xanthine transport via diffusion (extracellular to periplasm) (XANtex)
   Xanthine [extracellular space] <-> Xanthine [periplasm]

67. XMP transport via diffusion (extracellular to periplasm) (XMPtex)
   Xanthosine 5'-phosphate [extracellular space] <-> Xanthosine 5'-phosphate [periplasm]

68. Zinc (Zn+2) transport via diffusion (extracellular to periplasm) (Zn2tex)
   Zinc [extracellular space] <-> Zinc [periplasm]
   Genes: ACZ48L_RS11725 or ACZ48L_RS07485